One subsystem of Model Exported from COBRA Toolbox (emilpaulitz/PCM), a genome-scale metabolic model of an organism or community that the file does not name: 5926 reactions and 125 genes (part 72 of 225).

2387. photosystem II, EC 1.10.3.9
   2 H2O, water [chloroplast] + 4 H+, proton [chloroplast] + 4 Photon [chloroplast] + 2 Plastoquinone-9 [chloroplast] + 0.00847227 prot_G00024 [chloroplast] + 0.00585607 prot_G00137 [chloroplast] + 0.00852701 prot_G00232 [chloroplast] + 0.0043989 prot_G00284 [chloroplast] + 0.00411388 prot_G00503 [chloroplast] + 0.00354605 prot_G00579 [chloroplast] + 0.00334461 prot_G00816 [chloroplast] + 0.00747528 prot_G01199 [chloroplast] + 0.0106338 prot_G01365 [chloroplast] + 0.0266649 prot_G01619 [chloroplast] + 0.0170967 prot_G01639 [chloroplast] + 0.0033811 prot_G01722 [chloroplast] + 0.0118793 prot_G01726 [chloroplast] + 0.0144323 prot_P56761 [chloroplast] + 0.00342562 prot_P56779 [chloroplast] + 0.00150243 prot_P56781 [chloroplast] + 0.0025454 prot_P56782 [chloroplast] + 0.00239724 prot_P56790 [chloroplast] + 0.00163125 prot_P60129 [chloroplast] + 0.00139477 prot_P61839 [chloroplast] + 0.00161446 prot_P62095 [chloroplast] + 0.00152104 prot_P62100 [chloroplast] + 0.00138054 prot_P62109 [chloroplast] + 0.00172321 prot_P62113 [chloroplast] -> O2, oxygen [chloroplast] + 4 H+, proton [thylakoidLumen] + 2 Plastoquinol-9 [chloroplast]
   Genes: ATTanz_1_CG10040 and ATTanz_1_CG10500 and ATTanz_1_CG10930 and ATTanz_1_CG11460 and ATTanz_1_1G15490 and ATTanz_1_1G42390 and ATTanz_1_1G59910 and ATTanz_1_1G70640 and ATTanz_1_2G14190 and ATTanz_1_2G29960 and ATTanz_1_3G30260 and ATTanz_1_4G14150 and ATTanz_1_5G66040 and AtCg00070 and AtCg00080 and AtCg00220 and AtCg00270 and AtCg00300 and AtCg00550 and AtCg00560 and AtCg00570 and AtCg00580 and AtCg00690 and AtCg00700
   KEGG R09503; MetaNetX MNXR112923

2388. photosystem II, EC 1.10.3.9
   2 H2O, water [chloroplast] + 4 H+, proton [chloroplast] + 4 Photon [chloroplast] + 2 Plastoquinone-9 [chloroplast] + 0.00847227 prot_G00024 [chloroplast] + 0.00585607 prot_G00137 [chloroplast] + 0.00852701 prot_G00232 [chloroplast] + 0.0043989 prot_G00284 [chloroplast] + 0.00411388 prot_G00503 [chloroplast] + 0.00354605 prot_G00579 [chloroplast] + 0.00334461 prot_G00816 [chloroplast] + 0.00747528 prot_G01199 [chloroplast] + 0.0106338 prot_G01365 [chloroplast] + 0.0033811 prot_G01568 [chloroplast] + 0.0106965 prot_G01588 [chloroplast] + 0.0170967 prot_G01601 [chloroplast] + 0.0266649 prot_G01696 [chloroplast] + 0.0144323 prot_P56761 [chloroplast] + 0.00342562 prot_P56779 [chloroplast] + 0.00150243 prot_P56781 [chloroplast] + 0.0025454 prot_P56782 [chloroplast] + 0.00239724 prot_P56790 [chloroplast] + 0.00163125 prot_P60129 [chloroplast] + 0.00139477 prot_P61839 [chloroplast] + 0.00161446 prot_P62095 [chloroplast] + 0.00152104 prot_P62100 [chloroplast] + 0.00138054 prot_P62109 [chloroplast] + 0.00172321 prot_P62113 [chloroplast] -> O2, oxygen [chloroplast] + 4 H+, proton [thylakoidLumen] + 2 Plastoquinol-9 [chloroplast]
   Genes: ATTanz_1_CG10360 and ATTanz_1_CG10590 and ATTanz_1_CG10940 and ATTanz_1_CG11030 and ATTanz_1_1G15490 and ATTanz_1_1G42390 and ATTanz_1_1G59910 and ATTanz_1_1G70640 and ATTanz_1_2G14190 and ATTanz_1_2G29960 and ATTanz_1_3G30260 and ATTanz_1_4G14150 and ATTanz_1_5G66040 and AtCg00070 and AtCg00080 and AtCg00220 and AtCg00270 and AtCg00300 and AtCg00550 and AtCg00560 and AtCg00570 and AtCg00580 and AtCg00690 and AtCg00700
   KEGG R09503; MetaNetX MNXR112923

2389. photosystem II, EC 1.10.3.9
   2 H2O, water [chloroplast] + 4 H+, proton [chloroplast] + 4 Photon [chloroplast] + 2 Plastoquinone-9 [chloroplast] + 0.00847227 prot_G00024 [chloroplast] + 0.00585607 prot_G00137 [chloroplast] + 0.00852701 prot_G00232 [chloroplast] + 0.0043989 prot_G00284 [chloroplast] + 0.00411388 prot_G00503 [chloroplast] + 0.00354605 prot_G00579 [chloroplast] + 0.00334461 prot_G00816 [chloroplast] + 0.00747528 prot_G01199 [chloroplast] + 0.0106338 prot_G01365 [chloroplast] + 0.0106965 prot_G01588 [chloroplast] + 0.0033811 prot_G01636 [chloroplast] + 0.0170967 prot_G01639 [chloroplast] + 0.0266649 prot_G01696 [chloroplast] + 0.0144323 prot_P56761 [chloroplast] + 0.00342562 prot_P56779 [chloroplast] + 0.00150243 prot_P56781 [chloroplast] + 0.0025454 prot_P56782 [chloroplast] + 0.00239724 prot_P56790 [chloroplast] + 0.00163125 prot_P60129 [chloroplast] + 0.00139477 prot_P61839 [chloroplast] + 0.00161446 prot_P62095 [chloroplast] + 0.00152104 prot_P62100 [chloroplast] + 0.00138054 prot_P62109 [chloroplast] + 0.00172321 prot_P62113 [chloroplast] -> O2, oxygen [chloroplast] + 4 H+, proton [thylakoidLumen] + 2 Plastoquinol-9 [chloroplast]
   Genes: ATTanz_1_CG10360 and ATTanz_1_CG10590 and ATTanz_1_CG10930 and ATTanz_1_CG11040 and ATTanz_1_1G15490 and ATTanz_1_1G42390 and ATTanz_1_1G59910 and ATTanz_1_1G70640 and ATTanz_1_2G14190 and ATTanz_1_2G29960 and ATTanz_1_3G30260 and ATTanz_1_4G14150 and ATTanz_1_5G66040 and AtCg00070 and AtCg00080 and AtCg00220 and AtCg00270 and AtCg00300 and AtCg00550 and AtCg00560 and AtCg00570 and AtCg00580 and AtCg00690 and AtCg00700
   KEGG R09503; MetaNetX MNXR112923

2390. photosystem II, EC 1.10.3.9
   2 H2O, water [chloroplast] + 4 H+, proton [chloroplast] + 4 Photon [chloroplast] + 2 Plastoquinone-9 [chloroplast] + 0.00847227 prot_G00024 [chloroplast] + 0.00585607 prot_G00137 [chloroplast] + 0.00852701 prot_G00232 [chloroplast] + 0.0043989 prot_G00284 [chloroplast] + 0.00411388 prot_G00503 [chloroplast] + 0.00354605 prot_G00579 [chloroplast] + 0.00334461 prot_G00816 [chloroplast] + 0.00747528 prot_G01199 [chloroplast] + 0.0106338 prot_G01365 [chloroplast] + 0.0118793 prot_G01589 [chloroplast] + 0.0033811 prot_G01636 [chloroplast] + 0.0170967 prot_G01717 [chloroplast] + 0.014829 prot_G01779 [chloroplast] + 0.0144323 prot_P56761 [chloroplast] + 0.00342562 prot_P56779 [chloroplast] + 0.00150243 prot_P56781 [chloroplast] + 0.0025454 prot_P56782 [chloroplast] + 0.00239724 prot_P56790 [chloroplast] + 0.00163125 prot_P60129 [chloroplast] + 0.00139477 prot_P61839 [chloroplast] + 0.00161446 prot_P62095 [chloroplast] + 0.00152104 prot_P62100 [chloroplast] + 0.00138054 prot_P62109 [chloroplast] + 0.00172321 prot_P62113 [chloroplast] -> O2, oxygen [chloroplast] + 4 H+, proton [thylakoidLumen] + 2 Plastoquinol-9 [chloroplast]
   Genes: ATTanz_1_CG10300 and ATTanz_1_CG10430 and ATTanz_1_CG11040 and ATTanz_1_CG11150 and ATTanz_1_1G15490 and ATTanz_1_1G42390 and ATTanz_1_1G59910 and ATTanz_1_1G70640 and ATTanz_1_2G14190 and ATTanz_1_2G29960 and ATTanz_1_3G30260 and ATTanz_1_4G14150 and ATTanz_1_5G66040 and AtCg00070 and AtCg00080 and AtCg00220 and AtCg00270 and AtCg00300 and AtCg00550 and AtCg00560 and AtCg00570 and AtCg00580 and AtCg00690 and AtCg00700
   KEGG R09503; MetaNetX MNXR112923

2391. photosystem II, EC 1.10.3.9
   2 H2O, water [chloroplast] + 4 H+, proton [chloroplast] + 4 Photon [chloroplast] + 2 Plastoquinone-9 [chloroplast] + 0.00847227 prot_G00024 [chloroplast] + 0.00585607 prot_G00137 [chloroplast] + 0.00852701 prot_G00232 [chloroplast] + 0.0043989 prot_G00284 [chloroplast] + 0.00411388 prot_G00503 [chloroplast] + 0.00354605 prot_G00579 [chloroplast] + 0.00334461 prot_G00816 [chloroplast] + 0.00721216 prot_G01079 [chloroplast] + 0.0106338 prot_G01365 [chloroplast] + 0.0106965 prot_G01588 [chloroplast] + 0.0266649 prot_G01698 [chloroplast] + 0.0033811 prot_G01722 [chloroplast] + 0.0170967 prot_G01731 [chloroplast] + 0.0144323 prot_P56761 [chloroplast] + 0.00342562 prot_P56779 [chloroplast] + 0.00150243 prot_P56781 [chloroplast] + 0.0025454 prot_P56782 [chloroplast] + 0.00239724 prot_P56790 [chloroplast] + 0.00163125 prot_P60129 [chloroplast] + 0.00139477 prot_P61839 [chloroplast] + 0.00161446 prot_P62095 [chloroplast] + 0.00152104 prot_P62100 [chloroplast] + 0.00138054 prot_P62109 [chloroplast] + 0.00172321 prot_P62113 [chloroplast] -> O2, oxygen [chloroplast] + 4 H+, proton [thylakoidLumen] + 2 Plastoquinol-9 [chloroplast]
   Genes: ATTanz_1_CG10360 and ATTanz_1_CG10540 and ATTanz_1_CG11450 and ATTanz_1_CG11460 and ATTanz_1_1G15490 and ATTanz_1_1G42390 and ATTanz_1_1G59910 and ATTanz_1_1G70640 and ATTanz_1_2G14190 and ATTanz_1_2G29960 and ATTanz_1_3G30260 and ATTanz_1_4G28350 and ATTanz_1_5G66040 and AtCg00070 and AtCg00080 and AtCg00220 and AtCg00270 and AtCg00300 and AtCg00550 and AtCg00560 and AtCg00570 and AtCg00580 and AtCg00690 and AtCg00700
   KEGG R09503; MetaNetX MNXR112923

2392. photosystem II, EC 1.10.3.9
   2 H2O, water [chloroplast] + 4 H+, proton [chloroplast] + 4 Photon [chloroplast] + 2 Plastoquinone-9 [chloroplast] + 0.00847227 prot_G00024 [chloroplast] + 0.00585607 prot_G00137 [chloroplast] + 0.00852701 prot_G00232 [chloroplast] + 0.0043989 prot_G00284 [chloroplast] + 0.00411388 prot_G00503 [chloroplast] + 0.00354605 prot_G00579 [chloroplast] + 0.00334461 prot_G00816 [chloroplast] + 0.00747528 prot_G01199 [chloroplast] + 0.0106338 prot_G01365 [chloroplast] + 0.0118793 prot_G01589 [chloroplast] + 0.0170967 prot_G01601 [chloroplast] + 0.0033811 prot_G01740 [chloroplast] + 0.014829 prot_G01779 [chloroplast] + 0.0144323 prot_P56761 [chloroplast] + 0.00342562 prot_P56779 [chloroplast] + 0.00150243 prot_P56781 [chloroplast] + 0.0025454 prot_P56782 [chloroplast] + 0.00239724 prot_P56790 [chloroplast] + 0.00163125 prot_P60129 [chloroplast] + 0.00139477 prot_P61839 [chloroplast] + 0.00161446 prot_P62095 [chloroplast] + 0.00152104 prot_P62100 [chloroplast] + 0.00138054 prot_P62109 [chloroplast] + 0.00172321 prot_P62113 [chloroplast] -> O2, oxygen [chloroplast] + 4 H+, proton [thylakoidLumen] + 2 Plastoquinol-9 [chloroplast]
   Genes: ATTanz_1_CG10300 and ATTanz_1_CG10430 and ATTanz_1_CG11030 and ATTanz_1_CG11160 and ATTanz_1_1G15490 and ATTanz_1_1G42390 and ATTanz_1_1G59910 and ATTanz_1_1G70640 and ATTanz_1_2G14190 and ATTanz_1_2G29960 and ATTanz_1_3G30260 and ATTanz_1_4G14150 and ATTanz_1_5G66040 and AtCg00070 and AtCg00080 and AtCg00220 and AtCg00270 and AtCg00300 and AtCg00550 and AtCg00560 and AtCg00570 and AtCg00580 and AtCg00690 and AtCg00700
   KEGG R09503; MetaNetX MNXR112923

2393. photosystem II, EC 1.10.3.9
   2 H2O, water [chloroplast] + 4 H+, proton [chloroplast] + 4 Photon [chloroplast] + 2 Plastoquinone-9 [chloroplast] + 0.00847227 prot_G00024 [chloroplast] + 0.00585607 prot_G00137 [chloroplast] + 0.00852701 prot_G00232 [chloroplast] + 0.0043989 prot_G00284 [chloroplast] + 0.00411388 prot_G00503 [chloroplast] + 0.00354605 prot_G00579 [chloroplast] + 0.00334461 prot_G00816 [chloroplast] + 0.00747528 prot_G01199 [chloroplast] + 0.0106338 prot_G01365 [chloroplast] + 0.0033811 prot_G01568 [chloroplast] + 0.0118793 prot_G01589 [chloroplast] + 0.0170967 prot_G01673 [chloroplast] + 0.014829 prot_G01779 [chloroplast] + 0.0144323 prot_P56761 [chloroplast] + 0.00342562 prot_P56779 [chloroplast] + 0.00150243 prot_P56781 [chloroplast] + 0.0025454 prot_P56782 [chloroplast] + 0.00239724 prot_P56790 [chloroplast] + 0.00163125 prot_P60129 [chloroplast] + 0.00139477 prot_P61839 [chloroplast] + 0.00161446 prot_P62095 [chloroplast] + 0.00152104 prot_P62100 [chloroplast] + 0.00138054 prot_P62109 [chloroplast] + 0.00172321 prot_P62113 [chloroplast] -> O2, oxygen [chloroplast] + 4 H+, proton [thylakoidLumen] + 2 Plastoquinol-9 [chloroplast]
   Genes: ATTanz_1_CG10300 and ATTanz_1_CG10430 and ATTanz_1_CG10940 and ATTanz_1_CG11250 and ATTanz_1_1G15490 and ATTanz_1_1G42390 and ATTanz_1_1G59910 and ATTanz_1_1G70640 and ATTanz_1_2G14190 and ATTanz_1_2G29960 and ATTanz_1_3G30260 and ATTanz_1_4G14150 and ATTanz_1_5G66040 and AtCg00070 and AtCg00080 and AtCg00220 and AtCg00270 and AtCg00300 and AtCg00550 and AtCg00560 and AtCg00570 and AtCg00580 and AtCg00690 and AtCg00700
   KEGG R09503; MetaNetX MNXR112923

2394. photosystem II, EC 1.10.3.9
   2 H2O, water [chloroplast] + 4 H+, proton [chloroplast] + 4 Photon [chloroplast] + 2 Plastoquinone-9 [chloroplast] + 0.00847227 prot_G00024 [chloroplast] + 0.00585607 prot_G00137 [chloroplast] + 0.00852701 prot_G00232 [chloroplast] + 0.0043989 prot_G00284 [chloroplast] + 0.00411388 prot_G00503 [chloroplast] + 0.00354605 prot_G00579 [chloroplast] + 0.00334461 prot_G00816 [chloroplast] + 0.00747528 prot_G01199 [chloroplast] + 0.0106338 prot_G01365 [chloroplast] + 0.0118793 prot_G01589 [chloroplast] + 0.0170967 prot_G01639 [chloroplast] + 0.0033811 prot_G01664 [chloroplast] + 0.014829 prot_G01779 [chloroplast] + 0.0144323 prot_P56761 [chloroplast] + 0.00342562 prot_P56779 [chloroplast] + 0.00150243 prot_P56781 [chloroplast] + 0.0025454 prot_P56782 [chloroplast] + 0.00239724 prot_P56790 [chloroplast] + 0.00163125 prot_P60129 [chloroplast] + 0.00139477 prot_P61839 [chloroplast] + 0.00161446 prot_P62095 [chloroplast] + 0.00152104 prot_P62100 [chloroplast] + 0.00138054 prot_P62109 [chloroplast] + 0.00172321 prot_P62113 [chloroplast] -> O2, oxygen [chloroplast] + 4 H+, proton [thylakoidLumen] + 2 Plastoquinol-9 [chloroplast]
   Genes: ATTanz_1_CG10300 and ATTanz_1_CG10430 and ATTanz_1_CG10930 and ATTanz_1_CG11260 and ATTanz_1_1G15490 and ATTanz_1_1G42390 and ATTanz_1_1G59910 and ATTanz_1_1G70640 and ATTanz_1_2G14190 and ATTanz_1_2G29960 and ATTanz_1_3G30260 and ATTanz_1_4G14150 and ATTanz_1_5G66040 and AtCg00070 and AtCg00080 and AtCg00220 and AtCg00270 and AtCg00300 and AtCg00550 and AtCg00560 and AtCg00570 and AtCg00580 and AtCg00690 and AtCg00700
   KEGG R09503; MetaNetX MNXR112923

2395. photosystem II, EC 1.10.3.9
   2 H2O, water [chloroplast] + 4 H+, proton [chloroplast] + 4 Photon [chloroplast] + 2 Plastoquinone-9 [chloroplast] + 0.00847227 prot_G00024 [chloroplast] + 0.00585607 prot_G00137 [chloroplast] + 0.00852701 prot_G00232 [chloroplast] + 0.0043989 prot_G00284 [chloroplast] + 0.00411388 prot_G00503 [chloroplast] + 0.00354605 prot_G00579 [chloroplast] + 0.00334461 prot_G00816 [chloroplast] + 0.00747528 prot_G01199 [chloroplast] + 0.0106338 prot_G01365 [chloroplast] + 0.0162694 prot_G01576 [chloroplast] + 0.0118793 prot_G01589 [chloroplast] + 0.0033811 prot_G01722 [chloroplast] + 0.014829 prot_G01779 [chloroplast] + 0.0144323 prot_P56761 [chloroplast] + 0.00342562 prot_P56779 [chloroplast] + 0.00150243 prot_P56781 [chloroplast] + 0.0025454 prot_P56782 [chloroplast] + 0.00239724 prot_P56790 [chloroplast] + 0.00163125 prot_P60129 [chloroplast] + 0.00139477 prot_P61839 [chloroplast] + 0.00161446 prot_P62095 [chloroplast] + 0.00152104 prot_P62100 [chloroplast] + 0.00138054 prot_P62109 [chloroplast] + 0.00172321 prot_P62113 [chloroplast] -> O2, oxygen [chloroplast] + 4 H+, proton [thylakoidLumen] + 2 Plastoquinol-9 [chloroplast]
   Genes: ATTanz_1_CG10300 and ATTanz_1_CG10430 and ATTanz_1_CG10730 and ATTanz_1_CG11460 and ATTanz_1_1G15490 and ATTanz_1_1G42390 and ATTanz_1_1G59910 and ATTanz_1_1G70640 and ATTanz_1_2G14190 and ATTanz_1_2G29960 and ATTanz_1_3G30260 and ATTanz_1_4G14150 and ATTanz_1_5G66040 and AtCg00070 and AtCg00080 and AtCg00220 and AtCg00270 and AtCg00300 and AtCg00550 and AtCg00560 and AtCg00570 and AtCg00580 and AtCg00690 and AtCg00700
   KEGG R09503; MetaNetX MNXR112923

2396. photosystem II, EC 1.10.3.9
   2 H2O, water [chloroplast] + 4 H+, proton [chloroplast] + 4 Photon [chloroplast] + 2 Plastoquinone-9 [chloroplast] + 0.00847227 prot_G00024 [chloroplast] + 0.00585607 prot_G00137 [chloroplast] + 0.00852701 prot_G00232 [chloroplast] + 0.0043989 prot_G00284 [chloroplast] + 0.00411388 prot_G00503 [chloroplast] + 0.00354605 prot_G00579 [chloroplast] + 0.00334461 prot_G00816 [chloroplast] + 0.00747528 prot_G01199 [chloroplast] + 0.0106338 prot_G01365 [chloroplast] + 0.0033811 prot_G01636 [chloroplast] + 0.0266649 prot_G01698 [chloroplast] + 0.0118793 prot_G01706 [chloroplast] + 0.0170967 prot_G01717 [chloroplast] + 0.0144323 prot_P56761 [chloroplast] + 0.00342562 prot_P56779 [chloroplast] + 0.00150243 prot_P56781 [chloroplast] + 0.0025454 prot_P56782 [chloroplast] + 0.00239724 prot_P56790 [chloroplast] + 0.00163125 prot_P60129 [chloroplast] + 0.00139477 prot_P61839 [chloroplast] + 0.00161446 prot_P62095 [chloroplast] + 0.00152104 prot_P62100 [chloroplast] + 0.00138054 prot_P62109 [chloroplast] + 0.00172321 prot_P62113 [chloroplast] -> O2, oxygen [chloroplast] + 4 H+, proton [thylakoidLumen] + 2 Plastoquinol-9 [chloroplast]
   Genes: ATTanz_1_CG10190 and ATTanz_1_CG10540 and ATTanz_1_CG11040 and ATTanz_1_CG11150 and ATTanz_1_1G15490 and ATTanz_1_1G42390 and ATTanz_1_1G59910 and ATTanz_1_1G70640 and ATTanz_1_2G14190 and ATTanz_1_2G29960 and ATTanz_1_3G30260 and ATTanz_1_4G14150 and ATTanz_1_5G66040 and AtCg00070 and AtCg00080 and AtCg00220 and AtCg00270 and AtCg00300 and AtCg00550 and AtCg00560 and AtCg00570 and AtCg00580 and AtCg00690 and AtCg00700
   KEGG R09503; MetaNetX MNXR112923

2397. photosystem II, EC 1.10.3.9
   2 H2O, water [chloroplast] + 4 H+, proton [chloroplast] + 4 Photon [chloroplast] + 2 Plastoquinone-9 [chloroplast] + 0.00847227 prot_G00024 [chloroplast] + 0.00585607 prot_G00137 [chloroplast] + 0.00852701 prot_G00232 [chloroplast] + 0.0043989 prot_G00284 [chloroplast] + 0.00411388 prot_G00503 [chloroplast] + 0.00354605 prot_G00579 [chloroplast] + 0.00334461 prot_G00816 [chloroplast] + 0.00747528 prot_G01199 [chloroplast] + 0.0106338 prot_G01365 [chloroplast] + 0.0170967 prot_G01601 [chloroplast] + 0.0266649 prot_G01698 [chloroplast] + 0.0118793 prot_G01706 [chloroplast] + 0.0033811 prot_G01740 [chloroplast] + 0.0144323 prot_P56761 [chloroplast] + 0.00342562 prot_P56779 [chloroplast] + 0.00150243 prot_P56781 [chloroplast] + 0.0025454 prot_P56782 [chloroplast] + 0.00239724 prot_P56790 [chloroplast] + 0.00163125 prot_P60129 [chloroplast] + 0.00139477 prot_P61839 [chloroplast] + 0.00161446 prot_P62095 [chloroplast] + 0.00152104 prot_P62100 [chloroplast] + 0.00138054 prot_P62109 [chloroplast] + 0.00172321 prot_P62113 [chloroplast] -> O2, oxygen [chloroplast] + 4 H+, proton [thylakoidLumen] + 2 Plastoquinol-9 [chloroplast]
   Genes: ATTanz_1_CG10190 and ATTanz_1_CG10540 and ATTanz_1_CG11030 and ATTanz_1_CG11160 and ATTanz_1_1G15490 and ATTanz_1_1G42390 and ATTanz_1_1G59910 and ATTanz_1_1G70640 and ATTanz_1_2G14190 and ATTanz_1_2G29960 and ATTanz_1_3G30260 and ATTanz_1_4G14150 and ATTanz_1_5G66040 and AtCg00070 and AtCg00080 and AtCg00220 and AtCg00270 and AtCg00300 and AtCg00550 and AtCg00560 and AtCg00570 and AtCg00580 and AtCg00690 and AtCg00700
   KEGG R09503; MetaNetX MNXR112923

2398. photosystem II, EC 1.10.3.9
   2 H2O, water [chloroplast] + 4 H+, proton [chloroplast] + 4 Photon [chloroplast] + 2 Plastoquinone-9 [chloroplast] + 0.00847227 prot_G00024 [chloroplast] + 0.00585607 prot_G00137 [chloroplast] + 0.00852701 prot_G00232 [chloroplast] + 0.0043989 prot_G00284 [chloroplast] + 0.00411388 prot_G00503 [chloroplast] + 0.00354605 prot_G00579 [chloroplast] + 0.00334461 prot_G00816 [chloroplast] + 0.00747528 prot_G01199 [chloroplast] + 0.0106338 prot_G01365 [chloroplast] + 0.0033811 prot_G01568 [chloroplast] + 0.0170967 prot_G01673 [chloroplast] + 0.0266649 prot_G01698 [chloroplast] + 0.0118793 prot_G01706 [chloroplast] + 0.0144323 prot_P56761 [chloroplast] + 0.00342562 prot_P56779 [chloroplast] + 0.00150243 prot_P56781 [chloroplast] + 0.0025454 prot_P56782 [chloroplast] + 0.00239724 prot_P56790 [chloroplast] + 0.00163125 prot_P60129 [chloroplast] + 0.00139477 prot_P61839 [chloroplast] + 0.00161446 prot_P62095 [chloroplast] + 0.00152104 prot_P62100 [chloroplast] + 0.00138054 prot_P62109 [chloroplast] + 0.00172321 prot_P62113 [chloroplast] -> O2, oxygen [chloroplast] + 4 H+, proton [thylakoidLumen] + 2 Plastoquinol-9 [chloroplast]
   Genes: ATTanz_1_CG10190 and ATTanz_1_CG10540 and ATTanz_1_CG10940 and ATTanz_1_CG11250 and ATTanz_1_1G15490 and ATTanz_1_1G42390 and ATTanz_1_1G59910 and ATTanz_1_1G70640 and ATTanz_1_2G14190 and ATTanz_1_2G29960 and ATTanz_1_3G30260 and ATTanz_1_4G14150 and ATTanz_1_5G66040 and AtCg00070 and AtCg00080 and AtCg00220 and AtCg00270 and AtCg00300 and AtCg00550 and AtCg00560 and AtCg00570 and AtCg00580 and AtCg00690 and AtCg00700
   KEGG R09503; MetaNetX MNXR112923

2399. photosystem II, EC 1.10.3.9
   2 H2O, water [chloroplast] + 4 H+, proton [chloroplast] + 4 Photon [chloroplast] + 2 Plastoquinone-9 [chloroplast] + 0.00847227 prot_G00024 [chloroplast] + 0.00585607 prot_G00137 [chloroplast] + 0.00852701 prot_G00232 [chloroplast] + 0.0043989 prot_G00284 [chloroplast] + 0.00411388 prot_G00503 [chloroplast] + 0.00354605 prot_G00579 [chloroplast] + 0.00334461 prot_G00816 [chloroplast] + 0.00747528 prot_G01199 [chloroplast] + 0.0106338 prot_G01365 [chloroplast] + 0.0170967 prot_G01639 [chloroplast] + 0.0033811 prot_G01664 [chloroplast] + 0.0266649 prot_G01698 [chloroplast] + 0.0118793 prot_G01706 [chloroplast] + 0.0144323 prot_P56761 [chloroplast] + 0.00342562 prot_P56779 [chloroplast] + 0.00150243 prot_P56781 [chloroplast] + 0.0025454 prot_P56782 [chloroplast] + 0.00239724 prot_P56790 [chloroplast] + 0.00163125 prot_P60129 [chloroplast] + 0.00139477 prot_P61839 [chloroplast] + 0.00161446 prot_P62095 [chloroplast] + 0.00152104 prot_P62100 [chloroplast] + 0.00138054 prot_P62109 [chloroplast] + 0.00172321 prot_P62113 [chloroplast] -> O2, oxygen [chloroplast] + 4 H+, proton [thylakoidLumen] + 2 Plastoquinol-9 [chloroplast]
   Genes: ATTanz_1_CG10190 and ATTanz_1_CG10540 and ATTanz_1_CG10930 and ATTanz_1_CG11260 and ATTanz_1_1G15490 and ATTanz_1_1G42390 and ATTanz_1_1G59910 and ATTanz_1_1G70640 and ATTanz_1_2G14190 and ATTanz_1_2G29960 and ATTanz_1_3G30260 and ATTanz_1_4G14150 and ATTanz_1_5G66040 and AtCg00070 and AtCg00080 and AtCg00220 and AtCg00270 and AtCg00300 and AtCg00550 and AtCg00560 and AtCg00570 and AtCg00580 and AtCg00690 and AtCg00700
   KEGG R09503; MetaNetX MNXR112923

2400. photosystem II, EC 1.10.3.9
   2 H2O, water [chloroplast] + 4 H+, proton [chloroplast] + 4 Photon [chloroplast] + 2 Plastoquinone-9 [chloroplast] + 0.00847227 prot_G00024 [chloroplast] + 0.00585607 prot_G00137 [chloroplast] + 0.00852701 prot_G00232 [chloroplast] + 0.0043989 prot_G00284 [chloroplast] + 0.00411388 prot_G00503 [chloroplast] + 0.00354605 prot_G00579 [chloroplast] + 0.00334461 prot_G00816 [chloroplast] + 0.00747528 prot_G01199 [chloroplast] + 0.0106338 prot_G01365 [chloroplast] + 0.0162694 prot_G01576 [chloroplast] + 0.0266649 prot_G01698 [chloroplast] + 0.0118793 prot_G01706 [chloroplast] + 0.0033811 prot_G01722 [chloroplast] + 0.0144323 prot_P56761 [chloroplast] + 0.00342562 prot_P56779 [chloroplast] + 0.00150243 prot_P56781 [chloroplast] + 0.0025454 prot_P56782 [chloroplast] + 0.00239724 prot_P56790 [chloroplast] + 0.00163125 prot_P60129 [chloroplast] + 0.00139477 prot_P61839 [chloroplast] + 0.00161446 prot_P62095 [chloroplast] + 0.00152104 prot_P62100 [chloroplast] + 0.00138054 prot_P62109 [chloroplast] + 0.00172321 prot_P62113 [chloroplast] -> O2, oxygen [chloroplast] + 4 H+, proton [thylakoidLumen] + 2 Plastoquinol-9 [chloroplast]
   Genes: ATTanz_1_CG10190 and ATTanz_1_CG10540 and ATTanz_1_CG10730 and ATTanz_1_CG11460 and ATTanz_1_1G15490 and ATTanz_1_1G42390 and ATTanz_1_1G59910 and ATTanz_1_1G70640 and ATTanz_1_2G14190 and ATTanz_1_2G29960 and ATTanz_1_3G30260 and ATTanz_1_4G14150 and ATTanz_1_5G66040 and AtCg00070 and AtCg00080 and AtCg00220 and AtCg00270 and AtCg00300 and AtCg00550 and AtCg00560 and AtCg00570 and AtCg00580 and AtCg00690 and AtCg00700
   KEGG R09503; MetaNetX MNXR112923

2401. photosystem II, EC 1.10.3.9
   2 H2O, water [chloroplast] + 4 H+, proton [chloroplast] + 4 Photon [chloroplast] + 2 Plastoquinone-9 [chloroplast] + 0.00847227 prot_G00024 [chloroplast] + 0.00585607 prot_G00137 [chloroplast] + 0.00852701 prot_G00232 [chloroplast] + 0.0043989 prot_G00284 [chloroplast] + 0.00411388 prot_G00503 [chloroplast] + 0.00354605 prot_G00579 [chloroplast] + 0.00334461 prot_G00816 [chloroplast] + 0.00747528 prot_G01199 [chloroplast] + 0.0106338 prot_G01365 [chloroplast] + 0.0162694 prot_G01576 [chloroplast] + 0.0033811 prot_G01684 [chloroplast] + 0.0118793 prot_G01706 [chloroplast] + 0.014829 prot_G01779 [chloroplast] + 0.0144323 prot_P56761 [chloroplast] + 0.00342562 prot_P56779 [chloroplast] + 0.00150243 prot_P56781 [chloroplast] + 0.0025454 prot_P56782 [chloroplast] + 0.00239724 prot_P56790 [chloroplast] + 0.00163125 prot_P60129 [chloroplast] + 0.00139477 prot_P61839 [chloroplast] + 0.00161446 prot_P62095 [chloroplast] + 0.00152104 prot_P62100 [chloroplast] + 0.00138054 prot_P62109 [chloroplast] + 0.00172321 prot_P62113 [chloroplast] -> O2, oxygen [chloroplast] + 4 H+, proton [thylakoidLumen] + 2 Plastoquinol-9 [chloroplast]
   Genes: ATTanz_1_CG10190 and ATTanz_1_CG10430 and ATTanz_1_CG10730 and ATTanz_1_CG11570 and ATTanz_1_1G15490 and ATTanz_1_1G42390 and ATTanz_1_1G59910 and ATTanz_1_1G70640 and ATTanz_1_2G14190 and ATTanz_1_2G29960 and ATTanz_1_3G30260 and ATTanz_1_4G14150 and ATTanz_1_5G66040 and AtCg00070 and AtCg00080 and AtCg00220 and AtCg00270 and AtCg00300 and AtCg00550 and AtCg00560 and AtCg00570 and AtCg00580 and AtCg00690 and AtCg00700
   KEGG R09503; MetaNetX MNXR112923

2402. photosystem II, EC 1.10.3.9
   2 H2O, water [chloroplast] + 4 H+, proton [chloroplast] + 4 Photon [chloroplast] + 2 Plastoquinone-9 [chloroplast] + 0.00847227 prot_G00024 [chloroplast] + 0.00585607 prot_G00137 [chloroplast] + 0.00852701 prot_G00232 [chloroplast] + 0.0043989 prot_G00284 [chloroplast] + 0.00411388 prot_G00503 [chloroplast] + 0.00354605 prot_G00579 [chloroplast] + 0.00334461 prot_G00816 [chloroplast] + 0.00721216 prot_G01079 [chloroplast] + 0.0106338 prot_G01365 [chloroplast] + 0.0106965 prot_G01588 [chloroplast] + 0.0033811 prot_G01684 [chloroplast] + 0.0170967 prot_G01731 [chloroplast] + 0.014829 prot_G01779 [chloroplast] + 0.0144323 prot_P56761 [chloroplast] + 0.00342562 prot_P56779 [chloroplast] + 0.00150243 prot_P56781 [chloroplast] + 0.0025454 prot_P56782 [chloroplast] + 0.00239724 prot_P56790 [chloroplast] + 0.00163125 prot_P60129 [chloroplast] + 0.00139477 prot_P61839 [chloroplast] + 0.00161446 prot_P62095 [chloroplast] + 0.00152104 prot_P62100 [chloroplast] + 0.00138054 prot_P62109 [chloroplast] + 0.00172321 prot_P62113 [chloroplast] -> O2, oxygen [chloroplast] + 4 H+, proton [thylakoidLumen] + 2 Plastoquinol-9 [chloroplast]
   Genes: ATTanz_1_CG10360 and ATTanz_1_CG10430 and ATTanz_1_CG11450 and ATTanz_1_CG11570 and ATTanz_1_1G15490 and ATTanz_1_1G42390 and ATTanz_1_1G59910 and ATTanz_1_1G70640 and ATTanz_1_2G14190 and ATTanz_1_2G29960 and ATTanz_1_3G30260 and ATTanz_1_4G28350 and ATTanz_1_5G66040 and AtCg00070 and AtCg00080 and AtCg00220 and AtCg00270 and AtCg00300 and AtCg00550 and AtCg00560 and AtCg00570 and AtCg00580 and AtCg00690 and AtCg00700
   KEGG R09503; MetaNetX MNXR112923

2403. photosystem II, EC 1.10.3.9
   2 H2O, water [chloroplast] + 4 H+, proton [chloroplast] + 4 Photon [chloroplast] + 2 Plastoquinone-9 [chloroplast] + 0.00847227 prot_G00024 [chloroplast] + 0.00585607 prot_G00137 [chloroplast] + 0.00852701 prot_G00232 [chloroplast] + 0.0043989 prot_G00284 [chloroplast] + 0.00411388 prot_G00503 [chloroplast] + 0.00354605 prot_G00579 [chloroplast] + 0.00334461 prot_G00816 [chloroplast] + 0.00747528 prot_G01199 [chloroplast] + 0.0106338 prot_G01365 [chloroplast] + 0.0118793 prot_G01575 [chloroplast] + 0.0266649 prot_G01619 [chloroplast] + 0.0170967 prot_G01717 [chloroplast] + 0.0033811 prot_G01740 [chloroplast] + 0.0144323 prot_P56761 [chloroplast] + 0.00342562 prot_P56779 [chloroplast] + 0.00150243 prot_P56781 [chloroplast] + 0.0025454 prot_P56782 [chloroplast] + 0.00239724 prot_P56790 [chloroplast] + 0.00163125 prot_P60129 [chloroplast] + 0.00139477 prot_P61839 [chloroplast] + 0.00161446 prot_P62095 [chloroplast] + 0.00152104 prot_P62100 [chloroplast] + 0.00138054 prot_P62109 [chloroplast] + 0.00172321 prot_P62113 [chloroplast] -> O2, oxygen [chloroplast] + 4 H+, proton [thylakoidLumen] + 2 Plastoquinol-9 [chloroplast]
   Genes: ATTanz_1_CG10110 and ATTanz_1_CG10500 and ATTanz_1_CG11150 and ATTanz_1_CG11160 and ATTanz_1_1G15490 and ATTanz_1_1G42390 and ATTanz_1_1G59910 and ATTanz_1_1G70640 and ATTanz_1_2G14190 and ATTanz_1_2G29960 and ATTanz_1_3G30260 and ATTanz_1_4G14150 and ATTanz_1_5G66040 and AtCg00070 and AtCg00080 and AtCg00220 and AtCg00270 and AtCg00300 and AtCg00550 and AtCg00560 and AtCg00570 and AtCg00580 and AtCg00690 and AtCg00700
   KEGG R09503; MetaNetX MNXR112923

2404. photosystem II, EC 1.10.3.9
   2 H2O, water [chloroplast] + 4 H+, proton [chloroplast] + 4 Photon [chloroplast] + 2 Plastoquinone-9 [chloroplast] + 0.00847227 prot_G00024 [chloroplast] + 0.00585607 prot_G00137 [chloroplast] + 0.00852701 prot_G00232 [chloroplast] + 0.0043989 prot_G00284 [chloroplast] + 0.00411388 prot_G00503 [chloroplast] + 0.00354605 prot_G00579 [chloroplast] + 0.00334461 prot_G00816 [chloroplast] + 0.00747528 prot_G01199 [chloroplast] + 0.0106338 prot_G01365 [chloroplast] + 0.0033811 prot_G01636 [chloroplast] + 0.0170967 prot_G01673 [chloroplast] + 0.0266649 prot_G01696 [chloroplast] + 0.0118793 prot_G01726 [chloroplast] + 0.0144323 prot_P56761 [chloroplast] + 0.00342562 prot_P56779 [chloroplast] + 0.00150243 prot_P56781 [chloroplast] + 0.0025454 prot_P56782 [chloroplast] + 0.00239724 prot_P56790 [chloroplast] + 0.00163125 prot_P60129 [chloroplast] + 0.00139477 prot_P61839 [chloroplast] + 0.00161446 prot_P62095 [chloroplast] + 0.00152104 prot_P62100 [chloroplast] + 0.00138054 prot_P62109 [chloroplast] + 0.00172321 prot_P62113 [chloroplast] -> O2, oxygen [chloroplast] + 4 H+, proton [thylakoidLumen] + 2 Plastoquinol-9 [chloroplast]
   Genes: ATTanz_1_CG10040 and ATTanz_1_CG10590 and ATTanz_1_CG11040 and ATTanz_1_CG11250 and ATTanz_1_1G15490 and ATTanz_1_1G42390 and ATTanz_1_1G59910 and ATTanz_1_1G70640 and ATTanz_1_2G14190 and ATTanz_1_2G29960 and ATTanz_1_3G30260 and ATTanz_1_4G14150 and ATTanz_1_5G66040 and AtCg00070 and AtCg00080 and AtCg00220 and AtCg00270 and AtCg00300 and AtCg00550 and AtCg00560 and AtCg00570 and AtCg00580 and AtCg00690 and AtCg00700
   KEGG R09503; MetaNetX MNXR112923

2405. photosystem II, EC 1.10.3.9
   2 H2O, water [chloroplast] + 4 H+, proton [chloroplast] + 4 Photon [chloroplast] + 2 Plastoquinone-9 [chloroplast] + 0.00847227 prot_G00024 [chloroplast] + 0.00585607 prot_G00137 [chloroplast] + 0.00852701 prot_G00232 [chloroplast] + 0.0043989 prot_G00284 [chloroplast] + 0.00411388 prot_G00503 [chloroplast] + 0.00354605 prot_G00579 [chloroplast] + 0.00334461 prot_G00816 [chloroplast] + 0.00747528 prot_G01199 [chloroplast] + 0.0106338 prot_G01365 [chloroplast] + 0.0170967 prot_G01601 [chloroplast] + 0.0033811 prot_G01664 [chloroplast] + 0.0266649 prot_G01696 [chloroplast] + 0.0118793 prot_G01726 [chloroplast] + 0.0144323 prot_P56761 [chloroplast] + 0.00342562 prot_P56779 [chloroplast] + 0.00150243 prot_P56781 [chloroplast] + 0.0025454 prot_P56782 [chloroplast] + 0.00239724 prot_P56790 [chloroplast] + 0.00163125 prot_P60129 [chloroplast] + 0.00139477 prot_P61839 [chloroplast] + 0.00161446 prot_P62095 [chloroplast] + 0.00152104 prot_P62100 [chloroplast] + 0.00138054 prot_P62109 [chloroplast] + 0.00172321 prot_P62113 [chloroplast] -> O2, oxygen [chloroplast] + 4 H+, proton [thylakoidLumen] + 2 Plastoquinol-9 [chloroplast]
   Genes: ATTanz_1_CG10040 and ATTanz_1_CG10590 and ATTanz_1_CG11030 and ATTanz_1_CG11260 and ATTanz_1_1G15490 and ATTanz_1_1G42390 and ATTanz_1_1G59910 and ATTanz_1_1G70640 and ATTanz_1_2G14190 and ATTanz_1_2G29960 and ATTanz_1_3G30260 and ATTanz_1_4G14150 and ATTanz_1_5G66040 and AtCg00070 and AtCg00080 and AtCg00220 and AtCg00270 and AtCg00300 and AtCg00550 and AtCg00560 and AtCg00570 and AtCg00580 and AtCg00690 and AtCg00700
   KEGG R09503; MetaNetX MNXR112923

2406. photosystem II, EC 1.10.3.9
   2 H2O, water [chloroplast] + 4 H+, proton [chloroplast] + 4 Photon [chloroplast] + 2 Plastoquinone-9 [chloroplast] + 0.00847227 prot_G00024 [chloroplast] + 0.00585607 prot_G00137 [chloroplast] + 0.00852701 prot_G00232 [chloroplast] + 0.0043989 prot_G00284 [chloroplast] + 0.00411388 prot_G00503 [chloroplast] + 0.00354605 prot_G00579 [chloroplast] + 0.00334461 prot_G00816 [chloroplast] + 0.00747528 prot_G01199 [chloroplast] + 0.0106338 prot_G01365 [chloroplast] + 0.0033811 prot_G01568 [chloroplast] + 0.0266649 prot_G01696 [chloroplast] + 0.0118793 prot_G01726 [chloroplast] + 0.0167511 prot_G01767 [chloroplast] + 0.0144323 prot_P56761 [chloroplast] + 0.00342562 prot_P56779 [chloroplast] + 0.00150243 prot_P56781 [chloroplast] + 0.0025454 prot_P56782 [chloroplast] + 0.00239724 prot_P56790 [chloroplast] + 0.00163125 prot_P60129 [chloroplast] + 0.00139477 prot_P61839 [chloroplast] + 0.00161446 prot_P62095 [chloroplast] + 0.00152104 prot_P62100 [chloroplast] + 0.00138054 prot_P62109 [chloroplast] + 0.00172321 prot_P62113 [chloroplast] -> O2, oxygen [chloroplast] + 4 H+, proton [thylakoidLumen] + 2 Plastoquinol-9 [chloroplast]
   Genes: ATTanz_1_CG10040 and ATTanz_1_CG10590 and ATTanz_1_CG10940 and ATTanz_1_CG11350 and ATTanz_1_1G15490 and ATTanz_1_1G42390 and ATTanz_1_1G59910 and ATTanz_1_1G70640 and ATTanz_1_2G14190 and ATTanz_1_2G29960 and ATTanz_1_3G30260 and ATTanz_1_4G14150 and ATTanz_1_5G66040 and AtCg00070 and AtCg00080 and AtCg00220 and AtCg00270 and AtCg00300 and AtCg00550 and AtCg00560 and AtCg00570 and AtCg00580 and AtCg00690 and AtCg00700
   KEGG R09503; MetaNetX MNXR112923

2407. photosystem II, EC 1.10.3.9
   2 H2O, water [chloroplast] + 4 H+, proton [chloroplast] + 4 Photon [chloroplast] + 2 Plastoquinone-9 [chloroplast] + 0.00847227 prot_G00024 [chloroplast] + 0.00585607 prot_G00137 [chloroplast] + 0.00852701 prot_G00232 [chloroplast] + 0.0043989 prot_G00284 [chloroplast] + 0.00411388 prot_G00503 [chloroplast] + 0.00354605 prot_G00579 [chloroplast] + 0.00334461 prot_G00816 [chloroplast] + 0.00747528 prot_G01199 [chloroplast] + 0.0106338 prot_G01365 [chloroplast] + 0.0170967 prot_G01639 [chloroplast] + 0.0266649 prot_G01696 [chloroplast] + 0.0118793 prot_G01726 [chloroplast] + 0.0033811 prot_G01765 [chloroplast] + 0.0144323 prot_P56761 [chloroplast] + 0.00342562 prot_P56779 [chloroplast] + 0.00150243 prot_P56781 [chloroplast] + 0.0025454 prot_P56782 [chloroplast] + 0.00239724 prot_P56790 [chloroplast] + 0.00163125 prot_P60129 [chloroplast] + 0.00139477 prot_P61839 [chloroplast] + 0.00161446 prot_P62095 [chloroplast] + 0.00152104 prot_P62100 [chloroplast] + 0.00138054 prot_P62109 [chloroplast] + 0.00172321 prot_P62113 [chloroplast] -> O2, oxygen [chloroplast] + 4 H+, proton [thylakoidLumen] + 2 Plastoquinol-9 [chloroplast]
   Genes: ATTanz_1_CG10040 and ATTanz_1_CG10590 and ATTanz_1_CG10930 and ATTanz_1_CG11360 and ATTanz_1_1G15490 and ATTanz_1_1G42390 and ATTanz_1_1G59910 and ATTanz_1_1G70640 and ATTanz_1_2G14190 and ATTanz_1_2G29960 and ATTanz_1_3G30260 and ATTanz_1_4G14150 and ATTanz_1_5G66040 and AtCg00070 and AtCg00080 and AtCg00220 and AtCg00270 and AtCg00300 and AtCg00550 and AtCg00560 and AtCg00570 and AtCg00580 and AtCg00690 and AtCg00700
   KEGG R09503; MetaNetX MNXR112923

2408. photosystem II, EC 1.10.3.9
   2 H2O, water [chloroplast] + 4 H+, proton [chloroplast] + 4 Photon [chloroplast] + 2 Plastoquinone-9 [chloroplast] + 0.00847227 prot_G00024 [chloroplast] + 0.00585607 prot_G00137 [chloroplast] + 0.00852701 prot_G00232 [chloroplast] + 0.0043989 prot_G00284 [chloroplast] + 0.00411388 prot_G00503 [chloroplast] + 0.00354605 prot_G00579 [chloroplast] + 0.00334461 prot_G00816 [chloroplast] + 0.00747528 prot_G01199 [chloroplast] + 0.0106338 prot_G01365 [chloroplast] + 0.0118793 prot_G01589 [chloroplast] + 0.0170967 prot_G01601 [chloroplast] + 0.0033811 prot_G01636 [chloroplast] + 0.0266649 prot_G01698 [chloroplast] + 0.0144323 prot_P56761 [chloroplast] + 0.00342562 prot_P56779 [chloroplast] + 0.00150243 prot_P56781 [chloroplast] + 0.0025454 prot_P56782 [chloroplast] + 0.00239724 prot_P56790 [chloroplast] + 0.00163125 prot_P60129 [chloroplast] + 0.00139477 prot_P61839 [chloroplast] + 0.00161446 prot_P62095 [chloroplast] + 0.00152104 prot_P62100 [chloroplast] + 0.00138054 prot_P62109 [chloroplast] + 0.00172321 prot_P62113 [chloroplast] -> O2, oxygen [chloroplast] + 4 H+, proton [thylakoidLumen] + 2 Plastoquinol-9 [chloroplast]
   Genes: ATTanz_1_CG10300 and ATTanz_1_CG10540 and ATTanz_1_CG11030 and ATTanz_1_CG11040 and ATTanz_1_1G15490 and ATTanz_1_1G42390 and ATTanz_1_1G59910 and ATTanz_1_1G70640 and ATTanz_1_2G14190 and ATTanz_1_2G29960 and ATTanz_1_3G30260 and ATTanz_1_4G14150 and ATTanz_1_5G66040 and AtCg00070 and AtCg00080 and AtCg00220 and AtCg00270 and AtCg00300 and AtCg00550 and AtCg00560 and AtCg00570 and AtCg00580 and AtCg00690 and AtCg00700
   KEGG R09503; MetaNetX MNXR112923

2409. photosystem II, EC 1.10.3.9
   2 H2O, water [chloroplast] + 4 H+, proton [chloroplast] + 4 Photon [chloroplast] + 2 Plastoquinone-9 [chloroplast] + 0.00847227 prot_G00024 [chloroplast] + 0.00585607 prot_G00137 [chloroplast] + 0.00852701 prot_G00232 [chloroplast] + 0.0043989 prot_G00284 [chloroplast] + 0.00411388 prot_G00503 [chloroplast] + 0.00354605 prot_G00579 [chloroplast] + 0.00334461 prot_G00816 [chloroplast] + 0.00747528 prot_G01199 [chloroplast] + 0.0106338 prot_G01365 [chloroplast] + 0.0033811 prot_G01636 [chloroplast] + 0.0170967 prot_G01673 [chloroplast] + 0.0118793 prot_G01706 [chloroplast] + 0.014829 prot_G01779 [chloroplast] + 0.0144323 prot_P56761 [chloroplast] + 0.00342562 prot_P56779 [chloroplast] + 0.00150243 prot_P56781 [chloroplast] + 0.0025454 prot_P56782 [chloroplast] + 0.00239724 prot_P56790 [chloroplast] + 0.00163125 prot_P60129 [chloroplast] + 0.00139477 prot_P61839 [chloroplast] + 0.00161446 prot_P62095 [chloroplast] + 0.00152104 prot_P62100 [chloroplast] + 0.00138054 prot_P62109 [chloroplast] + 0.00172321 prot_P62113 [chloroplast] -> O2, oxygen [chloroplast] + 4 H+, proton [thylakoidLumen] + 2 Plastoquinol-9 [chloroplast]
   Genes: ATTanz_1_CG10190 and ATTanz_1_CG10430 and ATTanz_1_CG11040 and ATTanz_1_CG11250 and ATTanz_1_1G15490 and ATTanz_1_1G42390 and ATTanz_1_1G59910 and ATTanz_1_1G70640 and ATTanz_1_2G14190 and ATTanz_1_2G29960 and ATTanz_1_3G30260 and ATTanz_1_4G14150 and ATTanz_1_5G66040 and AtCg00070 and AtCg00080 and AtCg00220 and AtCg00270 and AtCg00300 and AtCg00550 and AtCg00560 and AtCg00570 and AtCg00580 and AtCg00690 and AtCg00700
   KEGG R09503; MetaNetX MNXR112923

Subsystem: Lightreactions